De Novo Triacylglycerol Biosynthesis TG(10:0/16:0/i-24:0) (SMP0104945, PW105986)

Organism: Rattus norvegicus
Category: Metabolic

Reactions and transport
1. NADH + Dihydroxyacetone phosphate + Hydrogen Ion => NAD + Glycerol 3-phosphate; catalysed by Glycerol-3-phosphate dehydrogenase [NAD(+)], cytoplasmic (Gpd1l)
2. Decanoyl-CoA + Glycerol 3-phosphate => Coenzyme A + LPA(10:0/0:0); catalysed by Glycerol-3-phosphate acyltransferase 2, mitochondrial (Gpat2)
3. Transport: LPA(10:0/0:0) [Mitochondrial Outer Membrane] => LPA(10:0/0:0) [Endoplasmic Reticulum Membrane]
4. Palmityl-CoA + LPA(10:0/0:0) => Coenzyme A + PA(10:0/16:0); catalysed by 1-acylglycerol-3-phosphate O-acyltransferase 1
5. Water + PA(10:0/16:0) => DG(10:0/16:0/0:0) + Phosphate; catalysed by Lipin 2
6. Isotetracosanoyl-CoA + DG(10:0/16:0/0:0) => Coenzyme A + TG(10:0/16:0/i-24:0); catalysed by Diacylglycerol O-acyltransferase (Dgat1)

Linked pathways
Glycolysis via Dihydroxyacetone phosphate

Proteins
Glycerol-3-phosphate dehydrogenase [NAD(+)] (Gpd1l, D3ZAP9); Glycerol-3-phosphate acyltransferase 2, mitochondrial (Gpat2, D3ZI76); 1-acylglycerol-3-phosphate O-acyltransferase 1; Lipin 2; Diacylglycerol O-acyltransferase 1 (Dgat1, Q9ERM3)

Metabolites
Coenzyme A; DG(10:0/16:0/0:0); Decanoyl-CoA; Dihydroxyacetone phosphate; Glycerol 3-phosphate; Hydrogen Ion; Isotetracosanoyl-CoA; LPA(10:0/0:0); NAD; NADH; PA(10:0/16:0); Palmityl-CoA; Phosphate; TG(10:0/16:0/i-24:0); Water

Summary
A triglyceride (TG, triacylglycerol, TAG, or triacylglyceride) is an ester derived from glycerol and three fatty acids. Triglycerides are the main constituents of body fat in humans and other animals, as well as vegetable fat. They are also present in the blood to enable the bidirectional transference of adipose fat and blood glucose from the liver, and are a major component of human skin oils (Wikipedia). De novo biosynthesis of triglycerides is also known as the phosphatidic acid pathway, and it is mainly associated with the liver and adipose tissue. All membrane-localized enzymes are coloured dark green in the image. First, dihydroxyacetone phosphate (or glycerone phosphate) from glycolysis is used by the cytosolic enzyme glycerol-3-phosphate dehydrogenase [NAD(+)] to synthesize sn-glycerol 3-phosphate. Second, the mitochondrial outer membrane enzyme glycerol-3-phosphate acyltransferase esterifies an acyl-group to the sn-1 position of sn-glycerol 3-phosphate to form 1-acyl-sn-glycerol 3-phosphate (lysophosphatidic acid or LPA). The next three steps are localized to the endoplasmic reticulum membrane. The enzyme 1-acyl-sn-glycerol-3-phosphate acyltransferase converts LPA into phosphatidic acid (1,2-diacyl-sn-glycerol 3-phosphate) by esterifying an acyl-group to the sn-2 position of the glycerol backbone. Next, magnesium-dependent phosphatidate phosphatase catalyzes the conversion of phosphatidic acid into diacylglycerol. Last, the enzyme diacylglycerol O-acyltransferase synthesizes triacylglycerol from diacylglycerol and a fatty acyl-CoA.